2702.467 (emmamglass/bacterialvaginosis_interactions): Peptidoglycan biosynthesis
Organism: Gardnerella vaginalis
8 reactions and 7 genes.
The model file names no subsystems; reactions are grouped by the subsystem or pathway that their identifiers have in BiGG, VMH, KEGG or MetaCyc, so a group may be only a fragment of its pathway.
Identifiers like gvh:HMPREF9231_1087 are KEGG genes, often of other species, which seem to stand in for this genome's matching genes.

- UDP-N-acetylmuramoyl-L-alanyl-D-glutamyl-L-lysine + ATP + Ala-Ala <-> UDP-N-acetylmuramoyl-L-alanyl-D-glutamyl-L-lysyl-D-alanyl-D-alanine + ADP + Phosphate + H+ in the cytosol. Udp-N-Acetylmuramoyl-L-Alanyl-D-Glutamyl-L-Lysine:Alanyl-D-Alanine Ligase (Adp-Forming) (EC 6.3.2.10), encoded by gvh:HMPREF9231_1087 or slac:SKTS_14590.
- Bactoprenyl diphosphate + H2O -> Phosphate + 2 H+ + Undecaprenylphosphate in the cytosol. Undecaprenyl-diphosphate phosphohydrolase (EC 3.6.1.27), encoded by avc:NCTC10951_01946 or sgg:SGGBAA2069_c17470.
- Undecaprenylphosphate + UDPMurAc(oyl-L-Ala-D-gamma-Glu-L-Lys-D-Ala-D-Ala) <-> MurAc(oyl-L-Ala-D-gamma-Glu-L-Lys-D-Ala-D-Ala)-diphospho- undecaprenol + UMP in the cytosol. Udpmurac(Oyl-L-Ala-D-Gamma-Glu-L-Lys-D-Ala-D-Ala):Undecaprenyl-Phosphate Phospho-N-Acetylmuramoyl-Pentapeptide-Transferase (EC 2.7.8.13), encoded by gvh:HMPREF9231_1086.
- UDP-N-acetylmuramoyl-L-alanyl-D-glutamyl-6-carboxy-L-lysyl-D-alanyl- D-alanine + Undecaprenylphosphate <-> Undecaprenyl-diphospho-N-acetylmuramoyl-L-alanyl-D-glutamyl-meso-2-6-diaminopimeloyl-D-alanyl-D-alanine + UMP in the cytosol. Udp-N-Acetylmuramoyl-L-Alanyl-Gamma-D-Glutamyl-Meso-2,6-Diaminopimeloyl-D-Alanyl-D-Alanine:Undecaprenyl-Phosphate Phospho-N-Acetylmuramoyl-Pentapeptide-Transferase (EC 2.7.8.13), encoded by gvh:HMPREF9231_1086.
- Undecaprenyl-diphospho-N-acetylmuramoyl-L-alanyl-D-glutamyl-meso-2-6-diaminopimeloyl-D-alanyl-D-alanine + UDP-N-acetylglucosamine <-> Undecaprenyl-diphospho-N-acetylmuramoyl--N-acetylglucosamine-L-ala-D-glu-meso-2-6-diaminopimeloyl-D-ala-D-ala + UDP in the cytosol. Udp-N-Acetyl-D-Glucosamine:Undecaprenyl-Diphospho-N-Acetylmuramoyl-L-Alanyl-Gamma-D-Glutamyl-Meso-2,6-Diaminopimeloyl-D-Alanyl-D-Alanine 4-Beta-N-Acetylglucosaminlytransferase (EC 2.4.1.227), encoded by gvh:HMPREF9231_1083 or lxy:O159_16300.
- UDP-N-acetylglucosamine + MurAc(oyl-L-Ala-D-gamma-Glu-L-Lys-D-Ala-D-Ala)-diphospho- undecaprenol <-> Undecaprenyl-diphospho-N-acetylmuramoyl-(N-acetylglucosamine)-L-alanyl-gamma-D-glutamyl-L-lysyl-D-alanyl-D-alanine + UDP in the cytosol. Udp-N-Acetyl-D-Glucosamine:N-Acetyl-Alpha-D-Muramyl(Oyl-L-Ala-Gamma-D-Glu-L-Lys-D-Ala-D-Ala)-Diphosphoundecaprenol 4-Beta-N-Acetylglucosaminlytransferase (EC 2.4.1.227), encoded by gvh:HMPREF9231_1083 or lxy:O159_16300.
- L-Lysine + ATP + UDP-N-acetylmuramoyl-L-alanyl-D-glutamate -> UDP-N-acetylmuramoyl-L-alanyl-gamma-D-glutamyl-L-lysine + ADP + Phosphate + H+ in the cytosol. UDP-N-acetylmuramoyl-L-alanyl-D-glutamate:L-lysine ligase (EC 6.3.2.7), no gene assigned.
- UDP-N-acetylmuramoyl-L-alanyl-gamma-D-glutamyl-L-lysine + ATP + Ala-Ala -> UDPMurAc(oyl-L-Ala-D-gamma-Glu-L-Lys-D-Ala-D-Ala) + ADP + Phosphate + H+ in the cytosol. UDP-N-acetylmuramoyl-L-alanyl-D-glutamyl-L-lysine:alanyl-D-alanine (EC 6.3.2.10), no gene assigned.